# Selenocompound metabolism - Arthrobacter sp. U41
KEGG pathway aru00450
Organism: Arthrobacter sp. U41 (Prokaryotes > Bacteria > Actinomycetota > Arthrobacter)
Derived from the reference map by orthology, which does not show that the pathway is active here.
Class: Metabolism > Metabolism of other amino acids

[Reactions]
  L-Selenocysteine => L-Alanine + Hydrogen selenide. L-Selenocysteine + Reduced acceptor <=> Hydrogen selenide + L-Alanine + Acceptor (R03599, EC 4.4.1.16). Catalysed by cysteine desulfurase / selenocysteine lyase: ASPU41_11430.
  L-Seryl-tRNA(Sec) + Selenophosphoric acid => L-Selenocysteinyl-tRNA(Sec). L-Seryl-tRNA(Sec) + Selenophosphoric acid <=> L-Selenocysteinyl-tRNA(Sec) + Orthophosphate (R08219, EC 2.9.1.1). Catalysed by L-seryl-tRNA(Ser) seleniumtransferase: ASPU41_04190.
  Selenate => Adenylyl selenate. ATP + Selenate <=> Diphosphate + Adenylyl selenate (R04929, EC 2.7.7.4). Catalysed by sulfate adenylyltransferase subunit 1: ASPU41_01600; sulfate adenylyltransferase subunit 2: ASPU41_01605.
  L-Selenocysteine => L-Selenocystathionine. O-Phosphorylhomoserine + L-Selenocysteine <=> L-Selenocystathionine + Orthophosphate (R04944, EC 2.5.1.48). Catalysed by cystathionine gamma-synthase: ASPU41_01200, ASPU41_09125.
  Selenohomocysteine => L-Selenomethionine. Selenohomocysteine + 5-Methyltetrahydropteroyltri-L-glutamate <=> L-Selenomethionine + Tetrahydropteroyltri-L-glutamate (R09365, EC 2.1.1.13, 2.1.1.14). Catalysed by 5-methyltetrahydrofolate--homocysteine methyltransferase: ASPU41_03510; 5-methyltetrahydropteroyltriglutamate--homocysteine methyltransferase: ASPU41_08275, ASPU41_17560.
  L-Selenomethionine => Methaneselenol. L-Selenomethionine + H2O <=> Methaneselenol + Ammonia + 2-Oxobutanoate (R04770, EC 4.4.1.11). Catalysed by methionine-gamma-lyase: ASPU41_00250.
  L-Selenomethionine => Selenomethionyl-tRNA(Met). ATP + L-Selenomethionine + tRNA(Met) <=> AMP + Diphosphate + Selenomethionyl-tRNA(Met) (R04773, EC 6.1.1.10). Catalysed by methionyl-tRNA synthetase: ASPU41_18550.
  L-Selenocysteine => L-Selenocystathionine. O-Succinyl-L-homoserine + L-Selenocysteine <=> L-Selenocystathionine + Succinate (R04946, EC 2.5.1.48). Catalysed by cystathionine gamma-synthase: ASPU41_01200, ASPU41_09125.
  Selenate => Selenite. Selenite + H2O + Ferricytochrome c <=> Selenate + Ferrocytochrome c (R07229, EC 1.97.1.9). Catalysed by putative selenate reductase molybdopterin-binding subunit: ASPU41_03880.
  Selenite => Hydrogen selenide. Hydrogen selenide + 3 NADP+ + 3 H2O <=> Selenite + 3 NADPH + 5 H+ (R03596, EC 1.8.1.9). Catalysed by thioredoxin reductase (NADPH): ASPU41_05650, ASPU41_11745.
  Methylselenic acid => Methaneselenol. 2 NADPH + 2 H+ + Methylselenic acid <=> 2 NADP+ + 2 H2O + Methaneselenol (R09372, EC 1.8.1.9). Catalysed by thioredoxin reductase (NADPH): ASPU41_05650, ASPU41_11745.
